Skeletal Muscle ['T1(81358)'] (ACabbia/tissueModels-distance): Sphingolipid metabolism
Organism: an organism or community that the file does not name
29 reactions and 31 genes.
The model file names no subsystems; reactions are grouped by the subsystem or pathway that their identifiers have in BiGG, VMH, KEGG or MetaCyc, so a group may be only a fragment of its pathway.

- N-acyl-beta-D-galactosylsphingosine + H2O -> N-acylsphingosine + D-galactose in the lysosome. Galactocerebrosidase, encoded by HGNC:4115.
- N-acylsphingosine + H2O -> fatty acid anion + sphingosine(1+) in the lysosome. N-acylsphingosine amidohydrolase, encoded by HGNC:735.
- beta-D-galactosyl-(1->4)-beta-D-glucosyl-(1<->1)-N-acylsphingosine + UDP-N-acetyl-D-galactosamine(2-) -> GA2 + H+ + UDP(3-) in the Golgi apparatus. Beta-1,4 N-acetylgalactosaminyltransferase, encoded by HGNC:4117.
- GA2 + UDP-D-galactose(2-) -> gibberellin A1(1-) + H+ + UDP(3-) in the Golgi apparatus. Beta-1,3-galactosyltransferase 4, encoded by HGNC:919.
- CMP-N-acetyl-beta-neuraminate(2-) + gibberellin A1(1-) -> CMP(2-) + alpha-Neu5Ac-(2->3)-beta-D-Gal-(1->3)-beta-D-GalNAc-(1->4)-beta-D-Gal-(1->4)-beta-D-Glc-(1<->1')-Cer in the Golgi apparatus. CMP-N-acetylneuraminate-beta-galactosamide-alpha-2,3-sialyltransferase, Golgi apparatus, encoded by HGNC:10863.
- CMP-N-acetyl-beta-neuraminate(2-) + alpha-Neu5Ac-(2->3)-beta-D-Gal-(1->3)-beta-D-GalNAc-(1->4)-beta-D-Gal-(1->4)-beta-D-Glc-(1<->1')-Cer -> CMP(2-) + alpha-N-acetylneuraminosyl-(2->3)-beta-D-galactosyl-(1->3)-N-acetyl-beta-D-galactosaminyl-(1->4)-[alpha-N-acetylneuraminosyl-(2->3)]-beta-D-galactosyl-(1->4)-beta-D-glucosyl-(1<->1')-N-acylsphingosine in the Golgi apparatus. Alpha-N-acetylgalactosaminide alpha-2,6-sialyltransferase 3, encoded by HGNC:19342 or HGNC:19343 or HGNC:23364.
- CMP-N-acetyl-beta-neuraminate(2-) + alpha-N-acetylneuraminosyl-(2->3)-beta-D-galactosyl-(1->3)-N-acetyl-beta-D-galactosaminyl-(1->4)-[alpha-N-acetylneuraminosyl-(2->3)]-beta-D-galactosyl-(1->4)-beta-D-glucosyl-(1<->1')-N-acylsphingosine -> CMP(2-) + alpha-Neu5Ac-(2->8)-alpha-Neu5Ac-(2->3)-beta-Gal-(1->3)-beta-GalNAc-(1->4)-[alpha-Neu5Ac-(2->3)]-beta-Gal-(1->4)-beta-Glc-(1<->1')-Cer in the Golgi apparatus. Beta-galactoside alpha-2,3-sialyltransferase, encoded by HGNC:17827.
- D-glucosyl-N-acylsphingosine + H2O -> N-acylsphingosine + D-glucopyranose in the cytoplasm. Glucosylceramidase, encoded by HGNC:4177.
- ATP(4-) + N-acylsphingosine -> ADP(3-) + N-acylsphingosine 1-phosphate(2-) + H+ in the cytoplasm. Ceramide kinase, encoded by HGNC:19256.
- N-acylsphingosine + H+ + phosphatidylcholine -> diglyceride + sphingomyelin d18:1(1+) in the cytoplasm. Sphingomyelin synthase (homo sapiens), encoded by HGNC:29799.
- H+ + palmitoyl-CoA(4-) + L-serine -> 3-dehydrosphinganinium(1+) + CO2 + coenzyme A(4-) in the cytoplasm. serine C-palmitoyltransferase (EC 2.3.1.50), encoded by HGNC:11277 and HGNC:11278 and HGNC:16253.
- 3-dehydrosphinganinium(1+) + H+ + NADPH(4-) -> NADP(3-) + sphinganine(1+) in the cytoplasm. 3-Dehydrosphinganine reductase (EC 1.1.1.102), encoded by HGNC:4021.
- dihydroceramide + NADP(3-) -> N-acylsphingosine + H+ + NADPH(4-) in the cytoplasm. dihydroceramide desaturase, encoded by HGNC:13709 or HGNC:13709 or HGNC:20113.
- Hexadecenal + H+ + NADPH(4-) -> hexadecanal + NADP(3-) in the cytoplasm. hexadecanal:NADP+ delta2-oxidoreductase EC:1.3.1.27, no gene assigned.
- fatty acyl-CoA + sphinganine(1+) -> coenzyme A(4-) + dihydroceramide + 5 H+ in the cytoplasm. dihydrosphingosine N-acyltransferase, no gene assigned.
- dihydroceramide + FAD -> N-acylsphingosine + FADH2(2-) in the cytoplasm. dihydroceramide desaturase, encoded by HGNC:13709 or HGNC:13709 or HGNC:20113.
- ATP(4-) + sphinganine(1+) -> ADP(3-) + H+ + sphinganine 1-phosphate(1-) in the cytoplasm. sphingolipid long chain base kinase (sphinganine) (EC 2.7.1.91), encoded by HGNC:11240 or HGNC:18859.
- H2O + sphinganine 1-phosphate(1-) -> phosphate + sphinganine(1+) in the cytoplasm. 3-sn-phosphatidate phosphohydrolase Sphingolipid metabolism EC:3.1.3.4, encoded by HGNC:17720 or HGNC:19953 or HGNC:9228 or HGNC:9229 or HGNC:9230.
- H2O + sphingosine 1-phosphate(1-) -> O-phosphonatoethanaminium(1-) + H+ + palmitate in the endoplasmic reticulum. Sphingosine-1-phosphate lyase, encoded by HGNC:10817.
- CMP-N-acetyl-beta-neuraminate(2-) + beta-D-galactosyl-(1->4)-beta-D-glucosyl-(1<->1)-N-acylsphingosine -> CMP(2-) + alpha-N-acetylneuraminosyl-(2->3)-beta-D-galactosyl-(1->4)-beta-D-glucosyl-(1<->1')-N-acylsphingosine(1-) + H+ in the Golgi apparatus. Lactosylceramide alpha-2,3-sialyltransferase, Golgi apparatus, encoded by HGNC:10872.
- alpha-N-acetylneuraminosyl-(2->3)-beta-D-galactosyl-(1->4)-beta-D-glucosyl-(1<->1')-N-acylsphingosine(1-) + UDP-N-acetyl-D-galactosamine(2-) -> beta-D-GalNAc-(1->4)-[alpha-Neu5Ac-(2->3)]-beta-D-Gal-(1->4)-beta-D-Glc-(1<->1')-Cer(1-) + H+ + UDP(3-) in the Golgi apparatus. Beta-1,4 N-acetylgalactosaminyltransferase, encoded by HGNC:4117.
- beta-D-GalNAc-(1->4)-[alpha-Neu5Ac-(2->3)]-beta-D-Gal-(1->4)-beta-D-Glc-(1<->1')-Cer(1-) + UDP-D-galactose(2-) -> alpha-N-acetylneuraminosyl-(2->3)-[beta-D-galactosyl-(1->3)-N-acetyl-beta-D-galactosaminyl-(1->4)]-beta-D-galactosyl-(1->4)-beta-D-glucosyl-(1<->1')--N-acylsphingosine + UDP(3-) in the Golgi apparatus. Beta-1,3-galactosyltransferase 4, encoded by HGNC:919.
- CMP-N-acetyl-beta-neuraminate(2-) + alpha-N-acetylneuraminosyl-(2->3)-[beta-D-galactosyl-(1->3)-N-acetyl-beta-D-galactosaminyl-(1->4)]-beta-D-galactosyl-(1->4)-beta-D-glucosyl-(1<->1')--N-acylsphingosine -> CMP(2-) + alpha-N-acetylneuraminosyl-(2->3)-beta-D-galactosyl-(1->3)-N-acetyl-beta-D-galactosaminyl-(1->4)-[alpha-N-acetylneuraminosyl-(2->3)]-beta-D-galactosyl-(1->4)-beta-D-glucosyl-(1<->1')-N-acylsphingosine in the Golgi apparatus. CMP-N-acetylneuraminate-beta-galactosamide-alpha-2,3-sialyltransferase, Golgi apparatus, encoded by HGNC:10863.
- H2O + sphingomyelin d18:1(1+) -> choline phosphate(1-) + N-acylsphingosine + 2 H+ in the Golgi apparatus. sphingomyelin phosphodiesterase 3, neutral membrane (neutral sphingomyelinase II), encoded by HGNC:14240 or HGNC:23764 or HGNC:32949.
- ATP(4-) + sphingosine(1+) -> ADP(3-) + H+ + sphingosine 1-phosphate(1-) in the cytoplasm. sphingosine kinase 2 (EC 2.7.1.91), encoded by HGNC:11240 or HGNC:18859.
- sphingosine 1-phosphate(1-) -> Hexadecenal + O-phosphonatoethanaminium(1-) in the cytoplasm. sphinganine-1-phosphate palmitaldehyde-lyase Sphingolipid metabolism EC:4.1.2.27, encoded by HGNC:10817.
- N-acylsphingosine + UDP-D-glucose(2-) -> D-glucosyl-N-acylsphingosine + H+ + UDP(3-) in the endoplasmic reticulum. Ceramide glucosyltransferase, encoded by HGNC:12524.
- N-methylethanolaminium phosphate(1-) + S-adenosyl-L-methionine <-> N,N-dimethylethanolamine phosphate + S-adenosyl-L-homocysteine + 2 H+ in the cytoplasm. S-Adenosyl-L-methionine:methylethanolamine phosphate N-methyltransferase Glycerophospholipid metabolism EC:2.1.1.103, no gene assigned.
- N,N-dimethylethanolamine phosphate + S-adenosyl-L-methionine <-> S-adenosyl-L-homocysteine + choline phosphate(1-) in the cytoplasm. S-Adenosyl-L-methionine:phosphodimethylethanolamine N-methyltransferase Glycerophospholipid metabolism EC:2.1.1.103, no gene assigned.